Pathway: Carbon fixation in photosynthetic organisms - Pseudomonas sp. W03
KEGG pathway pswo00710
Organism: Pseudomonas sp. W03 (Prokaryotes > Bacteria > other Gammaproteobacteria > Pseudomonas)
Derived from the reference map by orthology, which does not show that the pathway is active here.
Class: Metabolism > Energy metabolism

## CAM (Crassulacean acid metabolism), dark (module M00168, complete in this genome)
(1) Phosphoenolpyruvate + CO2 => Oxaloacetate. Orthophosphate + Oxaloacetate <=> H2O + Phosphoenolpyruvate + CO2 (R00345, EC 4.1.1.31). Catalysed by phosphoenolpyruvate carboxylase: ppc (SD196_20735).
(2) Oxaloacetate => (S)-Malate. (S)-Malate + NAD+ <=> Oxaloacetate + NADH + H+ (R00342, EC 1.1.1.37). Catalysed by malate dehydrogenase: SD196_05965.

## Reductive pentose phosphate cycle (Calvin cycle) (module M00165, partly present)
(1) CO2 + D-Ribulose 1,5-bisphosphate => 3-Phospho-D-glycerate. Reaction R00024. No gene is listed for this step.
(2) 3-Phospho-D-glycerate => 3-Phospho-D-glyceroyl phosphate. ATP + 3-Phospho-D-glycerate <=> ADP + 3-Phospho-D-glyceroyl phosphate (R01512, EC 2.7.2.3). Catalysed by phosphoglycerate kinase: SD196_24930.
(3) 3-Phospho-D-glyceroyl phosphate => D-Glyceraldehyde 3-phosphate. D-Glyceraldehyde 3-phosphate + Orthophosphate + NAD+ <=> 3-Phospho-D-glyceroyl phosphate + NADH + H+ (R01061, EC 1.2.1.12). Catalysed by glyceraldehyde 3-phosphate dehydrogenase (phosphorylating): SD196_18720, gap (SD196_19550).
(4) D-Glyceraldehyde 3-phosphate <=> Glycerone phosphate (R01015, EC 5.3.1.1). Catalysed by triosephosphate isomerase (TIM): tpiA (SD196_23285).
(5) D-Glyceraldehyde 3-phosphate + Glycerone phosphate => D-Fructose 1,6-bisphosphate. D-Fructose 1,6-bisphosphate <=> Glycerone phosphate + D-Glyceraldehyde 3-phosphate (R01068, EC 4.1.2.13). Catalysed by fructose-bisphosphate aldolase, class II: fba (SD196_24920).
(6) D-Fructose 1,6-bisphosphate => D-Fructose 6-phosphate. D-Fructose 1,6-bisphosphate + H2O <=> D-Fructose 6-phosphate + Orthophosphate (R00762, EC 3.1.3.11). Catalysed by fructose-1,6-bisphosphatase I: SD196_25190.
(7) D-Fructose 6-phosphate + D-Glyceraldehyde 3-phosphate <=> D-Erythrose 4-phosphate + D-Xylulose 5-phosphate (R01067, EC 2.2.1.1). Catalysed by transketolase: tkt (SD196_24940).
(8) D-Erythrose 4-phosphate + Glycerone phosphate => Sedoheptulose 1,7-bisphosphate. Sedoheptulose 1,7-bisphosphate <=> Glycerone phosphate + D-Erythrose 4-phosphate (R01829, EC 4.1.2.13). Catalysed by fructose-bisphosphate aldolase, class II: fba.
(9) From the product of step 7: D-Erythrose 4-phosphate + D-Fructose 6-phosphate => Sedoheptulose 7-phosphate + D-Glyceraldehyde 3-phosphate. Sedoheptulose 7-phosphate + D-Glyceraldehyde 3-phosphate <=> D-Erythrose 4-phosphate + D-Fructose 6-phosphate (R08575, EC 2.2.1.2). Catalysed by transaldolase: tal (SD196_17950).
(10) From the product of step 8: Sedoheptulose 1,7-bisphosphate => Sedoheptulose 7-phosphate. Reaction R01845. No gene is listed for this step.
(11) Sedoheptulose 7-phosphate + D-Glyceraldehyde 3-phosphate <=> D-Ribose 5-phosphate + D-Xylulose 5-phosphate (R01641, EC 2.2.1.1). Catalysed by transketolase: tkt.
(12) D-Ribose 5-phosphate <=> D-Ribulose 5-phosphate (R01056, EC 5.3.1.6). Catalysed by ribose 5-phosphate isomerase A: rpiA (SD196_25775).
(13) From the product of step 11: D-Xylulose 5-phosphate => D-Ribulose 5-phosphate. D-Ribulose 5-phosphate <=> D-Xylulose 5-phosphate (R01529, EC 5.1.3.1). Catalysed by ribulose-phosphate 3-epimerase: rpe (SD196_02680).
(14) D-Ribulose 5-phosphate => D-Ribulose 1,5-bisphosphate. Reaction R01523. No gene is listed for this step.

## Further reactions
* Oxaloacetate => Phosphoenolpyruvate. ATP + Oxaloacetate <=> ADP + Phosphoenolpyruvate + CO2 (R00341, EC 4.1.1.49). Catalysed by phosphoenolpyruvate carboxykinase (ATP): SD196_25645.
* (S)-Malate <=> Pyruvate + CO2. (S)-Malate + NADP+ <=> Pyruvate + CO2 + NADPH + H+ (R00216, EC 1.1.1.40). Catalysed by malate dehydrogenase (oxaloacetate-decarboxylating)(NADP+): SD196_02195.

## Modules complete in this genome
* CAM (Crassulacean acid metabolism), dark (M00168)
